De Novo Triacylglycerol Biosynthesis TG(18:3(6Z,9Z,12Z)/22:5(7Z,10Z,13Z,16Z,19Z)/18:4(6Z,9Z,12Z,15Z)) (SMP0024705, PW025580)

Organism: Homo sapiens
Category: Metabolite Pathway / Metabolic

Description:
A triglyceride (TG, triacylglycerol, TAG, or triacylglyceride) is an ester derived from glycerol and three fatty acids. Triglycerides are the main constituents of body fat in humans and other animals, as well as vegetable fat. They are also present in the blood to enable the bidirectional transference of adipose fat and blood glucose from the liver, and are a major component of human skin oils. (Wikipedia) De novo biosynthesis of triglycerides is also known as the phosphatidic acid pathway, and it is mainly associated with the liver and adipose tissue. All membrane-localized enzymes are coloured dark green in the image. First, dihydroxyacetone phosphate (or glycerone phosphate) from glycolysis is used by the cytosolic enzyme glycerol-3-phosphate dehydrogenase [NAD(+)] to synthesize sn-glycerol 3-phosphate. Second, the mitochondrial outer membrane enzyme glycerol-3-phosphate acyltransferase esterifies an acyl-group to the sn-1 position of sn-glycerol 3-phosphate to form 1-acyl-sn-glycerol 3-phosphate (lysophosphatidic acid or LPA). The next three steps are localized to the endoplasmic reticulum membrane. The enzyme 1-acyl-sn-glycerol-3-phosphate acyltransferase converts LPA into phosphatidic acid (1,2-diacyl-sn-glycerol 3-phosphate) by esterifying an acyl-group to the sn-2 position of the glycerol backbone. Next, magnesium-dependent phosphatidate phosphatase catalyzes the conversion of phosphatidic acid into diacylglycerol. Last, the enzyme diacylglycerol O-acyltransferase synthesizes triacylglycerol from diacylglycerol and a fatty acyl-CoA.

Proteins:
Glycerol-3-phosphate acyltransferase 1, mitochondrial (GPAM, Q9HCL2); Glycerol-3-phosphate dehydrogenase [NAD(+)], cytoplasmic (GPD1, P21695); 1-acyl-sn-glycerol-3-phosphate acyltransferase alpha (AGPAT1, Q99943); Diacylglycerol O-acyltransferase 1 (DGAT1, O75907); Phosphatidate phosphatase LPIN1 (LPIN1, Q14693)

Metabolites:
Clupanodonoyl-CoA; Coenzyme A; DG(18:3(6Z,9Z,12Z)/22:5(7Z,10Z,13Z,16Z,19Z)/0:0); Dihydroxyacetone phosphate; Glycerol 3-phosphate; Hydrogen Ion; LPA(18:3(6Z,9Z,12Z)/0:0); NAD; NADH; PA(18:3(6Z,9Z,12Z)/22:5(7Z,10Z,13Z,16Z,19Z)); Phosphate; Stearidonoyl-CoA; TG(18:3(6Z,9Z,12Z)/22:5(7Z,10Z,13Z,16Z,19Z)/18:4(6Z,9Z,12Z,15Z)); Water; gamma-Linolenoyl-CoA

Steps:
1. NADH + Dihydroxyacetone phosphate + Hydrogen Ion => NAD + Glycerol 3-phosphate; catalyst: Glycerol-3-phosphate dehydrogenase [NAD(+)], cytoplasmic (GPD1)
2. gamma-Linolenoyl-CoA + Glycerol 3-phosphate => Coenzyme A + LPA(18:3(6Z,9Z,12Z)/0:0); catalyst: Glycerol-3-phosphate acyltransferase 1, mitochondrial (GPAM)
3. Clupanodonoyl-CoA + LPA(18:3(6Z,9Z,12Z)/0:0) => Coenzyme A + PA(18:3(6Z,9Z,12Z)/22:5(7Z,10Z,13Z,16Z,19Z)); catalyst: 1-acyl-sn-glycerol-3-phosphate acyltransferase alpha (AGPAT1)
4. Water + PA(18:3(6Z,9Z,12Z)/22:5(7Z,10Z,13Z,16Z,19Z)) => DG(18:3(6Z,9Z,12Z)/22:5(7Z,10Z,13Z,16Z,19Z)/0:0) + Phosphate; catalyst: Phosphatidate phosphatase LPIN1 (LPIN1)
5. DG(18:3(6Z,9Z,12Z)/22:5(7Z,10Z,13Z,16Z,19Z)/0:0) + Stearidonoyl-CoA => Coenzyme A + TG(18:3(6Z,9Z,12Z)/22:5(7Z,10Z,13Z,16Z,19Z)/18:4(6Z,9Z,12Z,15Z)); catalyst: Diacylglycerol O-acyltransferase 1 (DGAT1)

Linked pathways:
Glycolysis via Dihydroxyacetone phosphate

References:
PMID 18238778, PMID 21873652, PMID 16214399, PMID 8944226, PMID 24549054, PMID 7772607, PMID 14702039, PMID 17974005